One subsystem of 1307442.5 (emmamglass/Bacterial_Pathogens_GENRE_Database), a genome-scale metabolic model of Fusobacterium hwasookii ChDC F174: 5 reactions and 6 genes.
The model file names no subsystems; reactions are grouped by the subsystem or pathway that their identifiers have in BiGG, VMH, KEGG or MetaCyc, so a group may be only a fragment of its pathway.
Gene identifiers with a prefix, such as fhw:RN87_11195, appear to be sequence matches in KEGG and can belong to other species.

reaction | equation | compartment | EC | gene rule | PMID
Glutaconyl Coenzyme A Decarboxylase | Glutaconyl-1-CoA + H+ -> Crotonyl-CoA + CO2 | cytosol | 4.1.1.70, 7.2.4.e | fhw:RN87_11195 | -
4-Carboxymuconolactone carboxy-lyase | 4-Carboxymuconolactone + H+ -> 3-oxoadipate-enol-lactone + CO2 | cytosol | 4.1.1.44 | vbc:C5Q97_18630 or rsc:RCFBP_11121 | -
2-Hydroxy-4-oxobutane-1,2,4-tricarboxylate 2,3-hydro-lyase | 4-Carboxy-4-hydroxy-2-oxoadipate <-> 4-Oxalomesaconate + H2O | cytosol | 4.2.1.83 | paej:H70737_19345 | -
(S)-3-Hydroxybutanoyl-CoA:NADP+ oxidoreductase | NADPH + H+ + Acetoacetyl-CoA <-> (S)-3-Hydroxybutyryl-CoA + NADP | cytosol | 1.1.1.157 | fhw:RN87_08035 | -
2,5-Dihydro-5-oxofuran-2-acetate lyase (decyclizing) | cis,cis-Muconate + H+ <-> (+)-Muconolactone | cytosol | 5.5.1.1 | rer:RER_54220 | -

Genes: fhw:RN87_11195, vbc:C5Q97_18630, rsc:RCFBP_11121, paej:H70737_19345, fhw:RN87_08035, rer:RER_54220

Subsystem: Benzoate degradation